Transport, extracellular in Lactobacillus brevis subsp gravesensis ATCC 27305 (part 2 of 3)
Subsystem of AGORA2 Lactobacillus brevis subsp gravesensis ATCC 27305, a genome-scale metabolic model of Lactobacillus brevis subsp gravesensis ATCC 27305, version 2.01. It holds 480 reactions and 171 genes.
Reactions are grouped by the subsystem they have in other AGORA2 strains.

reaction | equation | compartment | EC | gene rule | PMID
L-cysteine reversible transport via proton symport | L-cysteine [extracellular] + H+ [extracellular] ⇌ L-cysteine [cytoplasm] + H+ [cytoplasm] | several | - | - | -
Cobalt transport via ABC system | ATP [cytoplasm] + Co2+ [extracellular] + H2O [cytoplasm] → ADP [cytoplasm] + Co2+ [cytoplasm] + H+ [cytoplasm] + phosphate [cytoplasm] | several | - | - | -
Glucuronate transport in via proton symport Deaminated Amiodarone Glucuronide (M14) | Deaminated Amiodarone Glucuronide (M14) [extracellular] + H+ [extracellular] → Deaminated Amiodarone Glucuronide (M14) [cytoplasm] + H+ [cytoplasm] | several | - | - | -
beta-glucuronidase reaction product export Deaminated Amiodarone (M5) | Deaminated Amiodarone (M5) [cytoplasm] → Deaminated Amiodarone (M5) [extracellular] | several | - | - | -
diacetyl transport out via proton antiport | Diacetyl [cytoplasm] + H+ [extracellular] → Diacetyl [extracellular] + H+ [cytoplasm] | several | - | - | -
D-Alanine Transport via Proton Symport | D-alanine [extracellular] + H+ [extracellular] ⇌ D-alanine [cytoplasm] + H+ [cytoplasm] | several | - | 525310.3.peg.1272 or 525310.3.peg.1272 or 525310.3.peg.2102 or 525310.3.peg.2102 or 525310.3.peg.2473 or 525310.3.peg.2473 or 525310.3.peg.267 or 525310.3.peg.267 or 525310.3.peg.758 or 525310.3.peg.758 or 525310.3.peg.796 or 525310.3.peg.796 | -
Deoxycholate exporter | deoxycholic acid [cytoplasm] + H+ [cytoplasm] ⇌ deoxycholic acid [extracellular] + H+ [extracellular] | several | - | - | -
Glucuronate transport in via proton symport Diclofenac Acyl Glucuronide | Diclofenac Acyl Glucuronide [extracellular] + H+ [extracellular] → Diclofenac Acyl Glucuronide [cytoplasm] + H+ [cytoplasm] | several | - | - | -
beta-glucuronidase reaction product export Diclofenac | Diclofenac [cytoplasm] → Diclofenac [extracellular] | several | - | - | -
Glucuronate transport in via proton symport Di-N-Desethylamiodarone Glucuronide Conjugate (DDEA_Glc) | Di-N-Desethylamiodarone Glucuronide Conjugate (DDEA_Glc) [extracellular] + H+ [extracellular] → Di-N-Desethylamiodarone Glucuronide Conjugate (DDEA_Glc) [cytoplasm] + H+ [cytoplasm] | several | - | - | -
beta-glucuronidase reaction product export Di-N-Desethylamiodarone (DDEA) | Di-N-Desethylamiodarone (DDEA) [cytoplasm] → Di-N-Desethylamiodarone (DDEA) [extracellular] | several | - | - | -
Glucuronate transport in via proton symport Desmethylastemozole Glucuronide | Desmethylastemozole Glucuronide [extracellular] + H+ [extracellular] → Desmethylastemozole Glucuronide [cytoplasm] + H+ [cytoplasm] | several | - | - | -
beta-glucuronidase reaction product export Desmethylastemizole | Desmethylastemizole [cytoplasm] → Desmethylastemizole [extracellular] | several | - | - | -
Dextrin uptake via ABC transporter | ATP [cytoplasm] + Dextrin [extracellular] + H2O [cytoplasm] → ADP [cytoplasm] + Dextrin [cytoplasm] + H+ [cytoplasm] + phosphate [cytoplasm] | several | - | - | -
Glucuronate transport in via proton symport Digoxin 16-Glucuronide | Digoxin 16-Glucuronide [extracellular] + H+ [extracellular] → Digoxin 16-Glucuronide [cytoplasm] + H+ [cytoplasm] | several | - | - | -
beta-glucuronidase reaction product export Digoxin | Digoxin [cytoplasm] → Digoxin [extracellular] | several | - | - | -
Glucuronate transport in via proton symport Deleobuvir Glucuronide | Deleobuvir Glucuronide [extracellular] + H+ [extracellular] → Deleobuvir Glucuronide [cytoplasm] + H+ [cytoplasm] | several | - | - | -
beta-glucuronidase reaction product export Deleobuvir | Deleobuvir [cytoplasm] → Deleobuvir [extracellular] | several | - | - | -
beta-glucuronidase reaction product export 5-O-Desmethyl Donepezil | 5-O-Desmethyl Donepezil [cytoplasm] → 5-O-Desmethyl Donepezil [extracellular] | several | - | - | -
beta-glucuronidase reaction product export 6-O-Desmethyldonepezil | 6-O-Desmethyldonepezil [cytoplasm] → 6-O-Desmethyldonepezil [extracellular] | several | - | - | -
Glucuronate transport in via proton symport Donepezil Metabolite M11 | Donepezil Metabolite M11 [extracellular] + H+ [extracellular] → Donepezil Metabolite M11 [cytoplasm] + H+ [cytoplasm] | several | - | - | -
Glucuronate transport in via proton symport Donepezil Metabolite M12 | Donepezil Metabolite M12 [extracellular] + H+ [extracellular] → Donepezil Metabolite M12 [cytoplasm] + H+ [cytoplasm] | several | - | - | -
Glucuronate transport in via proton symport Donepezil Metabolite M13 | Donepezil Metabolite M13 [extracellular] + H+ [extracellular] → Donepezil Metabolite M13 [cytoplasm] + H+ [cytoplasm] | several | - | - | -
Glucuronate transport in via proton symport Donepezil Metabolite M14 | Donepezil Metabolite M14 [extracellular] + H+ [extracellular] → Donepezil Metabolite M14 [cytoplasm] + H+ [cytoplasm] | several | - | - | -
beta-glucuronidase reaction product export Donepezil Metabolite M9 | Donepezil Metabolite M9 [cytoplasm] → Donepezil Metabolite M9 [extracellular] | several | - | - | -
Glucuronate transport in via proton symport Etravarine Dihydroxylated Glucuronide | Etravarine Dihydroxylated Glucuronide [extracellular] + H+ [extracellular] → Etravarine Dihydroxylated Glucuronide [cytoplasm] + H+ [cytoplasm] | several | - | - | -
beta-glucuronidase reaction product export Etravarine Dihydroxylated (M4  M5  M6) | Etravarine Dihydroxylated (M4, M5, M6) [cytoplasm] → Etravarine Dihydroxylated (M4, M5, M6) [extracellular] | several | - | - | -
Glucuronate transport in via proton symport Dihydroxyvoriconazole Glucuronide | Dihydroxyvoriconazole Glucuronide [extracellular] + H+ [extracellular] → Dihydroxyvoriconazole Glucuronide [cytoplasm] + H+ [cytoplasm] | several | - | - | -
beta-glucuronidase reaction product export Dihydroxyvoriconazole | Dihydroxyvoriconazole [cytoplasm] → Dihydroxyvoriconazole [extracellular] | several | - | - | -
L-Dopa/Dopamine antiport | L-dopa [extracellular] + Dopamine [cytoplasm] ⇌ L-dopa [cytoplasm] + Dopamine [extracellular] | several | - | 525310.3.1335.peg or 525310.3.1336.peg | -
L-Dopa/Dopamine antiport via Na+ and proton | L-dopa [extracellular] + Dopamine [cytoplasm] + H+ [cytoplasm] + Sodium [extracellular] ⇌ L-dopa [cytoplasm] + Dopamine [extracellular] + H+ [extracellular] + Sodium [cytoplasm] | several | - | 525310.3.1334.peg | -
Deoxyribose transport via ABC system | ATP [cytoplasm] + 2-deoxy-D-ribose [extracellular] + H2O [cytoplasm] → ADP [cytoplasm] + 2-deoxy-D-ribose [cytoplasm] + H+ [cytoplasm] + phosphate [cytoplasm] | several | - | 525310.3.peg.66 | -
d_Serine transport via proton symport | H+ [extracellular] + D-serine [extracellular] ⇌ H+ [cytoplasm] + D-serine [cytoplasm] | several | - | 525310.3.peg.1272 or 525310.3.peg.2102 or 525310.3.peg.2473 or 525310.3.peg.267 or 525310.3.peg.758 or 525310.3.peg.796 | -
Glucuronate transport in via proton symport Dextrorphan O-Glucuronide | Dextrorphan O-Glucuronide [extracellular] + H+ [extracellular] → Dextrorphan O-Glucuronide [cytoplasm] + H+ [cytoplasm] | several | - | - | -
beta-glucuronidase reaction product export Dextrorphan | Dextrorphan [cytoplasm] → Dextrorphan [extracellular] | several | - | - | -
D-Lactate Transport via Proton Symport | H+ [extracellular] + D-lactate [extracellular] ⇌ H+ [cytoplasm] + D-lactate [cytoplasm] | several | - | - | -
Glucuronate transport in via proton symport Efavirenz Glucuronide | Efavirenz Glucuronide [extracellular] + H+ [extracellular] → Efavirenz Glucuronide [cytoplasm] + H+ [cytoplasm] | several | - | - | -
beta-glucuronidase reaction product export Efavirenz | Efavirenz [cytoplasm] → Efavirenz [extracellular] | several | - | - | -
Glucuronate transport in via proton symport Eltrombopag Glucuronide (M2) | Eltrombopag Glucuronide (M2) [extracellular] + H+ [extracellular] → Eltrombopag Glucuronide (M2) [cytoplasm] + H+ [cytoplasm] | several | - | - | -
Glucuronate transport in via proton symport Eltrombopag M3 (Glucuronide Conjugate) | Eltrombopag M3 (Glucuronide Conjugate) [extracellular] + H+ [extracellular] → Eltrombopag M3 (Glucuronide Conjugate) [cytoplasm] + H+ [cytoplasm] | several | - | - | -
Glucuronate transport in via proton symport Eltrombopag M4 (Glucuronide Conjugate) | Eltrombopag M4 (Glucuronide Conjugate) [extracellular] + H+ [extracellular] → Eltrombopag M4 (Glucuronide Conjugate) [cytoplasm] + H+ [cytoplasm] | several | - | - | -
beta-glucuronidase reaction product export Eltrombopag | Eltrombopag [cytoplasm] → Eltrombopag [extracellular] | several | - | - | -
beta-glucuronidase reaction product export estradiol | Estradiol c [cytoplasm] → Estradiol c [extracellular] | several | - | - | -
beta-glucuronidase reaction product export estriol | Estriol c [cytoplasm] → Estriol c [extracellular] | several | - | - | -
beta-glucuronidase reaction product export estrone | Estrone cytosol [cytoplasm] → Estrone cytosol [extracellular] | several | - | - | -
ethanesulfonate transport via ABC system | ATP [cytoplasm] + ethanesulfonate [extracellular] + H2O [cytoplasm] → ADP [cytoplasm] + ethanesulfonate [cytoplasm] + H+ [cytoplasm] + phosphate [cytoplasm] | several | - | 525310.3.peg.1282 and 525310.3.peg.1283 | -
ethanol reversible transport via proton symport | Ethanol [extracellular] + H+ [extracellular] ⇌ Ethanol [cytoplasm] + H+ [cytoplasm] | several | - | - | -
Glucuronate transport in via proton symport Ezetimibe Glucuronide | Ezetimibe Glucuronide [extracellular] + H+ [extracellular] → Ezetimibe Glucuronide [cytoplasm] + H+ [cytoplasm] | several | - | - | -
beta-glucuronidase reaction product export Ezetimibe | Ezetimibe [cytoplasm] → Ezetimibe [extracellular] | several | - | - | -
5-fluorocytosine transport via Faciliated Diffusion | 5-Fluorocytosine [extracellular] ⇌ 5-Fluorocytosine [cytoplasm] | several | - | - | -
iron (II) transport via ABC system | ATP [cytoplasm] + Fe2+ [extracellular] + H2O [cytoplasm] → ADP [cytoplasm] + Fe2+ [cytoplasm] + H+ [cytoplasm] + phosphate [cytoplasm] | several | - | 525310.3.peg.499 | -
iron (III) transport via ABC system | ATP [cytoplasm] + Fe3+ [extracellular] + H2O [cytoplasm] → ADP [cytoplasm] + Fe3+ [cytoplasm] + H+ [cytoplasm] + phosphate [cytoplasm] | several | 3.6.3.30 | - | -
Glucuronate transport in via proton symport fluvstatin-glucuronide | fluvstatin-glucuronide [extracellular] + H+ [extracellular] → fluvstatin-glucuronide [cytoplasm] + H+ [cytoplasm] | several | - | - | -
Glucuronate transport in via proton symport des-isopropyl-dihydro-fluvastatin-tetranor-glucuronide | des-isopropyl-dihydro-fluvastatin-tetranor-glucuronide [extracellular] + H+ [extracellular] → des-isopropyl-dihydro-fluvastatin-tetranor-glucuronide [cytoplasm] + H+ [cytoplasm] | several | - | - | -
beta-glucuronidase reaction product export des-isopropyl-dihydro-fluvastatin-tetranor | des-isopropyl-dihydro-fluvastatin-tetranor [cytoplasm] → des-isopropyl-dihydro-fluvastatin-tetranor [extracellular] | several | - | - | -
beta-glucuronidase reaction product export fluvastatin | fluvastatin [cytoplasm] → fluvastatin [extracellular] | several | - | - | -
Galactose Transport (Uniport) | D-Galactose [extracellular] ⇌ D-Galactose [cytoplasm] | several | - | - | -
D-Galactose Transport via Proton Symport | D-Galactose [extracellular] + 2 H+ [extracellular] → D-Galactose [cytoplasm] + 2 H+ [cytoplasm] | several | - | 525310.3.peg.1260 or 525310.3.peg.65 | -
gbbtn[c] ABC transport | ATP [cytoplasm] + gamma-butyrobetaine [extracellular] + H2O [cytoplasm] → ADP [cytoplasm] + gamma-butyrobetaine [cytoplasm] + H+ [cytoplasm] + phosphate [cytoplasm] | several | - | 525310.3.peg.1844 and 525310.3.peg.1845 and 525310.3.peg.1846 | -
Glucuronate transport in via proton symport glucuronide-conjugate of 3-methoxy-acetaminophen | glucuronide-conjugate of 3-methoxy-acetaminophen [extracellular] + H+ [extracellular] → glucuronide-conjugate of 3-methoxy-acetaminophen [cytoplasm] + H+ [cytoplasm] | several | - | - | -
D-gluconate transport via proton symport, reversible | D-gluconate [extracellular] + H+ [extracellular] ⇌ D-gluconate [cytoplasm] + H+ [cytoplasm] | several | - | 525310.3.peg.1868 | -
glucuronate transport in via proton symport | D-glucuronate [extracellular] + H+ [extracellular] ⇌ D-glucuronate [cytoplasm] + H+ [cytoplasm] | several | - | - | -
D-glucose transport via ABC system | ATP [cytoplasm] + D-glucose [extracellular] + H2O [cytoplasm] → ADP [cytoplasm] + D-glucose [cytoplasm] + H+ [cytoplasm] + phosphate [cytoplasm] | several | 3.6.3.17 | - | -
D-glucose transport in via proton symport | D-glucose [extracellular] + H+ [extracellular] → D-glucose [cytoplasm] + H+ [cytoplasm] | several | - | 525310.3.peg.65 | -
Glucuronate transport in via proton symport Galantamine Glucuronide | Galantamine Glucuronide [extracellular] + H+ [extracellular] → Galantamine Glucuronide [cytoplasm] + H+ [cytoplasm] | several | - | - | -
beta-glucuronidase reaction product export Galantamine | Galantamine [cytoplasm] → Galantamine [extracellular] | several | - | - | -
L-glutamate transport via proton symport, reversible | L-glutamate [extracellular] + H+ [extracellular] ⇌ L-glutamate [cytoplasm] + H+ [cytoplasm] | several | - | 525310.3.peg.1343 | -
Glycyl-L-asparagine transport via ABC system | ATP [cytoplasm] + Glycyl-L-asparagine [extracellular] + H2O [cytoplasm] → ADP [cytoplasm] + Glycyl-L-asparagine [cytoplasm] + H+ [cytoplasm] + phosphate [cytoplasm] | several | - | 525310.3.peg.100 or (525310.3.peg.1710 and 525310.3.peg.1711 and 525310.3.peg.1712 and 525310.3.peg.1713 and 525310.3.peg.1715 and 525310.3.peg.1716 and 525310.3.peg.1717) or 525310.3.peg.2448 or 525310.3.peg.481 or 525310.3.peg.516 or 525310.3.peg.773 or 525310.3.peg.909 or 525310.3.peg.974 | -
Glycyl-L-aspartate transport via ABC system | ATP [cytoplasm] + Glycyl-L-aspartate [extracellular] + H2O [cytoplasm] → ADP [cytoplasm] + Glycyl-L-aspartate [cytoplasm] + H+ [cytoplasm] + phosphate [cytoplasm] | several | - | 525310.3.peg.100 or (525310.3.peg.1710 and 525310.3.peg.1711 and 525310.3.peg.1712 and 525310.3.peg.1713 and 525310.3.peg.1715 and 525310.3.peg.1716 and 525310.3.peg.1717) or 525310.3.peg.2448 or 525310.3.peg.481 or 525310.3.peg.516 or 525310.3.peg.773 or 525310.3.peg.909 or 525310.3.peg.974 | -
Glycine betaine transport via ABC system | ATP [cytoplasm] + glycine betaine [extracellular] + H2O [cytoplasm] → ADP [cytoplasm] + glycine betaine [cytoplasm] + H+ [cytoplasm] + phosphate [cytoplasm] | several | - | (525310.3.peg.1844 and 525310.3.peg.1845 and 525310.3.peg.1846) or (525310.3.peg.751 and 525310.3.peg.752) | -
sn-Glycerol 3-phosphate transport via ABC system | ATP [cytoplasm] + Glycerol 3-phosphate [extracellular] + H2O [cytoplasm] → ADP [cytoplasm] + Glycerol 3-phosphate [cytoplasm] + H+ [cytoplasm] + phosphate [cytoplasm] | several | 3.6.3.20 | (525310.3.peg.1210 and 525310.3.peg.1211 and 525310.3.peg.1212) or 525310.3.peg.334 | -
Gly-Cys ABC transporter | ATP [cytoplasm] + Gly-Cys [extracellular] + H2O [cytoplasm] → ADP [cytoplasm] + Gly-Cys [cytoplasm] + H+ [cytoplasm] + phosphate [cytoplasm] | several | - | 525310.3.peg.100 or (525310.3.peg.1710 and 525310.3.peg.1711 and 525310.3.peg.1712 and 525310.3.peg.1713 and 525310.3.peg.1715 and 525310.3.peg.1716 and 525310.3.peg.1717) or 525310.3.peg.2448 or 525310.3.peg.481 or 525310.3.peg.516 or 525310.3.peg.773 or 525310.3.peg.909 or 525310.3.peg.974 | -
Glycerol Transport via Channel | Glycerol [cytoplasm] ⇌ Glycerol [extracellular] | several | - | 525310.3.peg.957 | -
Glycyl-L-glutamine transport via ABC system | ATP [cytoplasm] + Glycyl-L-glutamine [extracellular] + H2O [cytoplasm] → ADP [cytoplasm] + Glycyl-L-glutamine [cytoplasm] + H+ [cytoplasm] + phosphate [cytoplasm] | several | - | 525310.3.peg.100 or (525310.3.peg.1710 and 525310.3.peg.1711 and 525310.3.peg.1712 and 525310.3.peg.1713 and 525310.3.peg.1715 and 525310.3.peg.1716 and 525310.3.peg.1717) or 525310.3.peg.2448 or 525310.3.peg.481 or 525310.3.peg.516 or 525310.3.peg.773 or 525310.3.peg.909 or 525310.3.peg.974 | -
Glycyl-L-glutamate transport via ABC system | ATP [cytoplasm] + Glycyl-L-glutamate [extracellular] + H2O [cytoplasm] → ADP [cytoplasm] + Glycyl-L-glutamate [cytoplasm] + H+ [cytoplasm] + phosphate [cytoplasm] | several | - | 525310.3.peg.100 or (525310.3.peg.1710 and 525310.3.peg.1711 and 525310.3.peg.1712 and 525310.3.peg.1713 and 525310.3.peg.1715 and 525310.3.peg.1716 and 525310.3.peg.1717) or 525310.3.peg.2448 or 525310.3.peg.481 or 525310.3.peg.516 or 525310.3.peg.773 or 525310.3.peg.909 or 525310.3.peg.974 | -
Transport of Glycylleucine by the Apical Pept1 Amino Acid Transporters | Glycylleucine [extracellular] + H+ [extracellular] → Glycylleucine [cytoplasm] + H+ [cytoplasm] | several | - | 525310.3.peg.100 or (525310.3.peg.1710 and 525310.3.peg.1711 and 525310.3.peg.1712 and 525310.3.peg.1713 and 525310.3.peg.1715 and 525310.3.peg.1716 and 525310.3.peg.1717) or 525310.3.peg.2448 or 525310.3.peg.481 or 525310.3.peg.516 or 525310.3.peg.773 or 525310.3.peg.909 or 525310.3.peg.974 | -
Glycyl-L-methionine transport via ABC system | ATP [cytoplasm] + Glycyl-L-methionine [extracellular] + H2O [cytoplasm] → ADP [cytoplasm] + Glycyl-L-methionine [cytoplasm] + H+ [cytoplasm] + phosphate [cytoplasm] | several | - | 525310.3.peg.100 or (525310.3.peg.1710 and 525310.3.peg.1711 and 525310.3.peg.1712 and 525310.3.peg.1713 and 525310.3.peg.1715 and 525310.3.peg.1716 and 525310.3.peg.1717) or 525310.3.peg.2448 or 525310.3.peg.481 or 525310.3.peg.516 or 525310.3.peg.773 or 525310.3.peg.909 or 525310.3.peg.974 | -
Glycyl-L-phenylalanine transport via ABC system | ATP [cytoplasm] + Glycylphenylalanine [extracellular] + H2O [cytoplasm] → ADP [cytoplasm] + Glycylphenylalanine [cytoplasm] + H+ [cytoplasm] + phosphate [cytoplasm] | several | - | 525310.3.peg.100 or (525310.3.peg.1710 and 525310.3.peg.1711 and 525310.3.peg.1712 and 525310.3.peg.1713 and 525310.3.peg.1715 and 525310.3.peg.1716 and 525310.3.peg.1717) or 525310.3.peg.2448 or 525310.3.peg.481 or 525310.3.peg.516 or 525310.3.peg.773 or 525310.3.peg.909 or 525310.3.peg.974 | -
Glycyl-L-proline transport via ABC system | ATP [cytoplasm] + Glycylproline [extracellular] + H2O [cytoplasm] → ADP [cytoplasm] + Glycylproline [cytoplasm] + H+ [cytoplasm] + phosphate [cytoplasm] | several | - | 525310.3.peg.100 or (525310.3.peg.1710 and 525310.3.peg.1711 and 525310.3.peg.1712 and 525310.3.peg.1713 and 525310.3.peg.1715 and 525310.3.peg.1716 and 525310.3.peg.1717) or 525310.3.peg.2448 or 525310.3.peg.481 or 525310.3.peg.516 or 525310.3.peg.773 or 525310.3.peg.909 or 525310.3.peg.974 | -
Glycyl-L-tyrosine transport via ABC system | ATP [cytoplasm] + Glycyl-L-tyrosine [extracellular] + H2O [cytoplasm] → ADP [cytoplasm] + Glycyl-L-tyrosine [cytoplasm] + H+ [cytoplasm] + phosphate [cytoplasm] | several | - | 525310.3.peg.100 or (525310.3.peg.1710 and 525310.3.peg.1711 and 525310.3.peg.1712 and 525310.3.peg.1713 and 525310.3.peg.1715 and 525310.3.peg.1716 and 525310.3.peg.1717) or 525310.3.peg.2448 or 525310.3.peg.481 or 525310.3.peg.516 or 525310.3.peg.773 or 525310.3.peg.909 or 525310.3.peg.974 | -
Glycine Reversible Transport via Proton Symport | Glycine [extracellular] + H+ [extracellular] ⇌ Glycine [cytoplasm] + H+ [cytoplasm] | several | - | 525310.3.1272_7.peg or 525310.3.2102_7.peg or 525310.3.2473_7.peg or 525310.3.267_7.peg or 525310.3.758_7.peg or 525310.3.796_7.peg | -
Glucuronate transport in via proton symport Gemfibrozil 1-O-Beta-Glucuronide | Gemfibrozil 1-O-Beta-Glucuronide [extracellular] + H+ [extracellular] → Gemfibrozil 1-O-Beta-Glucuronide [cytoplasm] + H+ [cytoplasm] | several | - | - | -
Glucuronate transport in via proton symport M3 Glucuronide | M3 Glucuronide [extracellular] + H+ [extracellular] → M3 Glucuronide [cytoplasm] + H+ [cytoplasm] | several | - | - | -
beta-glucuronidase reaction product export Gemfibrozil M3 (Benzoic Acid Metabolite) | Gemfibrozil M3 (Benzoic Acid Metabolite) [cytoplasm] → Gemfibrozil M3 (Benzoic Acid Metabolite) [extracellular] | several | - | - | -
Glucuronate transport in via proton symport M2 Glucuronide | M2 Glucuronide [extracellular] + H+ [extracellular] → M2 Glucuronide [cytoplasm] + H+ [cytoplasm] | several | - | - | -
beta-glucuronidase reaction product export Gemfibrozil M2 (Benzyl Alcohol Metabolite) | Gemfibrozil M2 (Benzyl Alcohol Metabolite) [cytoplasm] → Gemfibrozil M2 (Benzyl Alcohol Metabolite) [extracellular] | several | - | - | -
Glucuronate transport in via proton symport M1 Glucuronide | M1 Glucuronide [extracellular] + H+ [extracellular] → M1 Glucuronide [cytoplasm] + H+ [cytoplasm] | several | - | - | -
beta-glucuronidase reaction product export Gemfibrozil M1 (4-Ring Hydroxylated Metabolite) | Gemfibrozil M1 (4-Ring Hydroxylated Metabolite) [cytoplasm] → Gemfibrozil M1 (4-Ring Hydroxylated Metabolite) [extracellular] | several | - | - | -
beta-glucuronidase reaction product export Gemfibrozil | Gemfibrozil [cytoplasm] → Gemfibrozil [extracellular] | several | - | - | -
Glucuronate transport in via proton symport glucuronide-thiomethyl-acetaminophen conjugate | glucuronide-thiomethyl-acetaminophen conjugate [extracellular] + H+ [extracellular] → glucuronide-thiomethyl-acetaminophen conjugate [cytoplasm] + H+ [cytoplasm] | several | - | - | -
guanine transport in via proton symport | Guanine [extracellular] + H+ [extracellular] → Guanine [cytoplasm] + H+ [cytoplasm] | several | - | - | -
H2O Transport via Diffusion | H2O [extracellular] ⇌ H2O [cytoplasm] | several | - | - | -
hexanesulfonate transport via ABC system | ATP [cytoplasm] + H2O [cytoplasm] + hexanesulfonate [extracellular] → ADP [cytoplasm] + H+ [cytoplasm] + hexanesulfonate [cytoplasm] + phosphate [cytoplasm] | several | - | 525310.3.peg.1282 and 525310.3.peg.1283 | -
Mercury (Hg+2) ABC transporter | ATP [cytoplasm] + H2O [cytoplasm] + Hg2+ [cytoplasm] → ADP [cytoplasm] + H+ [cytoplasm] + Hg2+ [extracellular] + phosphate [cytoplasm] | several | - | 525310.3.peg.2288 or 525310.3.peg.2725 | -
L-histidine reversible transport via proton symport | H+ [extracellular] + L-histidine [extracellular] ⇌ H+ [cytoplasm] + L-histidine [cytoplasm] | several | - | - | -
Hydroxymethylpyrimidine transport via ABC | 4-Amino-5-hydroxymethyl-2-methylpyrimidine [extracellular] + ATP [cytoplasm] + H2O [cytoplasm] → 4-Amino-5-hydroxymethyl-2-methylpyrimidine [cytoplasm] + ADP [cytoplasm] + H+ [cytoplasm] + phosphate [cytoplasm] | several | - | 525310.3.1194_26.peg or 525310.3.1552_28.peg or 525310.3.1553_29.peg or 525310.3.1554_26.peg or 525310.3.2264_26.peg | -
Glucuronate transport in via proton symport Hesperetin 3 7-Diglucuronide | H+ [extracellular] + Hesperetin 3,7-Diglucuronide [extracellular] → H+ [cytoplasm] + Hesperetin 3,7-Diglucuronide [cytoplasm] | several | - | - | -
Glucuronate transport in via proton symport Hesperetin 3-O-Glucuronide 7-Sulfate | H+ [extracellular] + Hesperetin 3-O-Glucuronide 7-Sulfate [extracellular] → H+ [cytoplasm] + Hesperetin 3-O-Glucuronide 7-Sulfate [cytoplasm] | several | - | - | -
beta-glucuronidase reaction product export Hesperetin 3-O-Sulfate | Hesperetin 3-O-Sulfate [cytoplasm] → Hesperetin 3-O-Sulfate [extracellular] | several | - | - | -
Glucuronate transport in via proton symport Hesperetin 7-O-Glucuronide 3-Sulfate | H+ [extracellular] + Hesperetin 7-O-Glucuronide 3-Sulfate [extracellular] → H+ [cytoplasm] + Hesperetin 7-O-Glucuronide 3-Sulfate [cytoplasm] | several | - | - | -
beta-glucuronidase reaction product export Hesperetin 7-O-Sulfate | Hesperetin 7-O-Sulfate [cytoplasm] → Hesperetin 7-O-Sulfate [extracellular] | several | - | - | -
beta-glucuronidase reaction product export Hesperetin | Hesperetin [cytoplasm] → Hesperetin [extracellular] | several | - | - | -
Hypoxanthine Transport | Hypoxanthine [extracellular] ⇌ Hypoxanthine [cytoplasm] | several | - | 525310.3.peg.445 | -
Glucuronate transport in via proton symport ibuprofen acyl glucuronide | H+ [extracellular] + ibuprofen acyl glucuronide [extracellular] → H+ [cytoplasm] + ibuprofen acyl glucuronide [cytoplasm] | several | - | - | -
beta-glucuronidase reaction product export ibuprofen-S | ibuprofen-S [cytoplasm] → ibuprofen-S [extracellular] | several | - | - | -
L-isoleucine reversible transport via proton symport | H+ [extracellular] + L-isoleucine [extracellular] ⇌ H+ [cytoplasm] + L-isoleucine [cytoplasm] | several | - | 525310.3.peg.1141 or 525310.3.peg.1302 | -
Transport of L-Isoleucine  via Sodium Symport | L-isoleucine [extracellular] + Sodium [extracellular] → L-isoleucine [cytoplasm] + Sodium [cytoplasm] | several | - | 525310.3.1141_27.peg or 525310.3.1302_27.peg | -
Glucuronate transport in via proton symport Indomethacin Glucuronide | H+ [extracellular] + Indomethacin Glucuronide [extracellular] → H+ [cytoplasm] + Indomethacin Glucuronide [cytoplasm] | several | - | - | -
beta-glucuronidase reaction product export Indomethacin | Indomethacin [cytoplasm] → Indomethacin [extracellular] | several | - | - | -
Glucuronate transport in via proton symport Indanyl Glucuronide M1 | H+ [extracellular] + Indanyl Glucuronide M1 [extracellular] → H+ [cytoplasm] + Indanyl Glucuronide M1 [cytoplasm] | several | - | - | -
beta-glucuronidase reaction product export Indinavir | Indinavir [cytoplasm] → Indinavir [extracellular] | several | - | - | -
isethionate transport via ABC system | ATP [cytoplasm] + H2O [cytoplasm] + Isethionic acid [extracellular] → ADP [cytoplasm] + H+ [cytoplasm] + Isethionic acid [cytoplasm] + phosphate [cytoplasm] | several | - | 525310.3.peg.1282 and 525310.3.peg.1283 | -
Glucuronate transport in via proton symport Isosorbide 5-Mononitrate 2-Beta-D-Glucuronide | H+ [extracellular] + Isosorbide 5-Mononitrate 2-Beta-D-Glucuronide [extracellular] → H+ [cytoplasm] + Isosorbide 5-Mononitrate 2-Beta-D-Glucuronide [cytoplasm] | several | - | - | -
beta-glucuronidase reaction product export Isosorbide 5-Mononitrate | Isosorbide 5-Mononitrate [cytoplasm] → Isosorbide 5-Mononitrate [extracellular] | several | - | - | -
Glucuronate transport in via proton symport Ketoprofen Glucuronide | H+ [extracellular] + Ketoprofen Glucuronide [extracellular] → H+ [cytoplasm] + Ketoprofen Glucuronide [cytoplasm] | several | - | - | -
beta-glucuronidase reaction product export Ketoprofen (2-(3-Benzoylphenyl)Propionic Acid) | Ketoprofen (2-(3-Benzoylphenyl)Propionic Acid) [cytoplasm] → Ketoprofen (2-(3-Benzoylphenyl)Propionic Acid) [extracellular] | several | - | - | -
Lactulose transport via proton symport | H+ [extracellular] + Lactulose [extracellular] ⇌ H+ [cytoplasm] + Lactulose [cytoplasm] | several | - | - | -
Lithocholate exporter | lithocholate [cytoplasm] + H+ [cytoplasm] ⇌ lithocholate [extracellular] + H+ [extracellular] | several | - | - | -
Lactose transport via proton symport | H+ [extracellular] + Lactose [extracellular] ⇌ H+ [cytoplasm] + Lactose [cytoplasm] | several | - | 525310.3.peg.1673 | -
L-cysteate transport via ABC system | L-cysteate(1-) [extracellular] + ATP [cytoplasm] + H2O [cytoplasm] → L-cysteate(1-) [cytoplasm] + ADP [cytoplasm] + H+ [cytoplasm] + phosphate [cytoplasm] | several | - | 525310.3.peg.1282 and 525310.3.peg.1283 | -
L-leucine reversible transport via proton symport | H+ [extracellular] + L-leucine [extracellular] ⇌ H+ [cytoplasm] + L-leucine [cytoplasm] | several | - | 525310.3.peg.1141 or 525310.3.peg.1302 | -
Transport of L-Leucine via Sodium Symport | L-leucine [extracellular] + Sodium [extracellular] → L-leucine [cytoplasm] + Sodium [cytoplasm] | several | - | 525310.3.1141_27.peg or 525310.3.1302_27.peg | -
beta-glucuronidase reaction product export Losartan-E3174/ losartan-M6 | Losartan-E3174/ losartan-M6 [cytoplasm] → Losartan-E3174/ losartan-M6 [extracellular] | several | - | - | -
Glucuronate transport in via proton symport Losartan-N1-glucuronide | H+ [extracellular] + Losartan-N1-glucuronide [extracellular] → H+ [cytoplasm] + Losartan-N1-glucuronide [cytoplasm] | several | - | - | -
Glucuronate transport in via proton symport Losartan-M4 (glucuronide derivative) | H+ [extracellular] + Losartan-M4 (glucuronide derivative) [extracellular] → H+ [cytoplasm] + Losartan-M4 (glucuronide derivative) [cytoplasm] | several | - | - | -
Glucuronate transport in via proton symport Losartan-N2-glucuronide / Losartan-M7 | H+ [extracellular] + Losartan-N2-glucuronide / Losartan-M7 [extracellular] → H+ [cytoplasm] + Losartan-N2-glucuronide / Losartan-M7 [cytoplasm] | several | - | - | -
beta-glucuronidase reaction product export Losartan | Losartan [cytoplasm] → Losartan [extracellular] | several | - | - | -
L-Lactate Reversible Transport via Proton Symport | H+ [extracellular] + L-lactate [extracellular] ⇌ H+ [cytoplasm] + L-lactate [cytoplasm] | several | - | - | -
maltose transport via ABC system | ATP [cytoplasm] + H2O [cytoplasm] + Maltose [extracellular] → ADP [cytoplasm] + H+ [cytoplasm] + Maltose [cytoplasm] + phosphate [cytoplasm] | several | 3.6.3.19 | - | -
mannotriose transport via ABC transporter | ATP [cytoplasm] + H2O [cytoplasm] + mannotriose (beta-1,4) [extracellular] → ADP [cytoplasm] + H+ [cytoplasm] + mannotriose (beta-1,4) [cytoplasm] + phosphate [cytoplasm] | several | - | - | -
D-mannose transport via PEP:Pyr PTS | D-Mannose [extracellular] + Phosphoenolpyruvate [cytoplasm] → D-Mannose 6-phosphate [cytoplasm] + Pyruvate [cytoplasm] | several | - | (525310.3.peg.1892 and 525310.3.peg.1893 and 525310.3.peg.2606 and 525310.3.peg.2607 and 525310.3.peg.2608) or (525310.3.peg.1893 and 525310.3.peg.2605 and 525310.3.peg.2606 and 525310.3.peg.2607 and 525310.3.peg.2608 and 525310.3.peg.625) | -
Glucuronate transport in via proton symport Midazolam-glucuronide | H+ [extracellular] + Midazolam-Glucuronide [extracellular] → H+ [cytoplasm] + Midazolam-Glucuronide [cytoplasm] | several | - | - | -
Glucuronate transport in via proton symport Midazolam Glucuronide | H+ [extracellular] + Midazolam Glucuronide [extracellular] → H+ [cytoplasm] + Midazolam Glucuronide [cytoplasm] | several | - | - | -
beta-glucuronidase reaction product export Midazolam | Midazolam [cytoplasm] → Midazolam [extracellular] | several | - | - | -
melibiose transport via ABC system (import) | ATP [cytoplasm] + H2O [cytoplasm] + Melibiose [extracellular] → ADP [cytoplasm] + H+ [cytoplasm] + Melibiose [cytoplasm] + phosphate [cytoplasm] | several | - | - | -
Melibiose transport in via symport, reversible | H+ [extracellular] + Melibiose [extracellular] ⇌ H+ [cytoplasm] + Melibiose [cytoplasm] | several | - | 525310.3.peg.1400 | -
L-methionyl-L-alanine transport via ABC system | ATP [cytoplasm] + H2O [cytoplasm] + L-methionyl-L-alanine [extracellular] → ADP [cytoplasm] + H+ [cytoplasm] + L-methionyl-L-alanine [cytoplasm] + phosphate [cytoplasm] | several | - | 525310.3.peg.100 or (525310.3.peg.1710 and 525310.3.peg.1711 and 525310.3.peg.1712 and 525310.3.peg.1713 and 525310.3.peg.1715 and 525310.3.peg.1716 and 525310.3.peg.1717) or 525310.3.peg.2448 or 525310.3.peg.481 or 525310.3.peg.516 or 525310.3.peg.773 or 525310.3.peg.909 or 525310.3.peg.974 | -
D-methionine transport via ABC system | ATP [cytoplasm] + H2O [cytoplasm] + D-Methionine [extracellular] → ADP [cytoplasm] + H+ [cytoplasm] + D-Methionine [cytoplasm] + phosphate [cytoplasm] | several | - | (525310.3.peg.1133 and 525310.3.peg.1134) or (525310.3.peg.2024 and 525310.3.peg.2025) or (525310.3.peg.678 and 525310.3.peg.679) | -
L-methionine S-oxide transport via ABC system | ATP [cytoplasm] + H2O [cytoplasm] + L-Methionine Sulfoxide [extracellular] → ADP [cytoplasm] + H+ [cytoplasm] + L-Methionine Sulfoxide [cytoplasm] + phosphate [cytoplasm] | several | - | (525310.3.peg.1133 and 525310.3.peg.1134) or (525310.3.peg.2024 and 525310.3.peg.2025) or (525310.3.peg.678 and 525310.3.peg.679) | -
L-methionine R-oxide transport via ABC system | ATP [cytoplasm] + H2O [cytoplasm] + L-methionine-R-sulfoxide [extracellular] → ADP [cytoplasm] + H+ [cytoplasm] + L-methionine-R-sulfoxide [cytoplasm] + phosphate [cytoplasm] | several | - | (525310.3.peg.1133 and 525310.3.peg.1134) or (525310.3.peg.2024 and 525310.3.peg.2025) or (525310.3.peg.678 and 525310.3.peg.679) | -
L-methionine transport via ABC system | ATP [cytoplasm] + H2O [cytoplasm] + L-methionine [extracellular] → ADP [cytoplasm] + H+ [cytoplasm] + L-methionine [cytoplasm] + phosphate [cytoplasm] | several | - | 525310.3.1132_23.peg or 525310.3.1133_24.peg or 525310.3.1134_25.peg or 525310.3.2023_23.peg or 525310.3.2024_24.peg or 525310.3.2025_25.peg or 525310.3.24_26.peg or 525310.3.25_27.peg or 525310.3.26_28.peg or 525310.3.677_23.peg or 525310.3.678_24.peg or 525310.3.679_25.peg | -
magnesium transport via ABC system | ATP [cytoplasm] + H2O [cytoplasm] + magnesium [extracellular] → ADP [cytoplasm] + H+ [cytoplasm] + magnesium [cytoplasm] + phosphate [cytoplasm] | several | 3.6.3.2 | - | -
Glucuronate transport in via proton symport Misonidazole Glucuronide | H+ [extracellular] + Misonidazole Glucuronide [extracellular] → H+ [cytoplasm] + Misonidazole Glucuronide [cytoplasm] | several | - | - | -
beta-glucuronidase reaction product export Misonidazole | Misonidazole [cytoplasm] → Misonidazole [extracellular] | several | - | - | -
manganese transport in via proton symport | H+ [extracellular] + Mn2+ [extracellular] → H+ [cytoplasm] + Mn2+ [cytoplasm] | several | - | 525310.3.peg.1248 or 525310.3.peg.204 or 525310.3.peg.2633 or (525310.3.peg.883 and 525310.3.peg.886) | -
MOPS transport via ABC system | ATP [cytoplasm] + H2O [cytoplasm] + 3-(n-Morpholino)Propanesulfonic Acid [extracellular] → ADP [cytoplasm] + H+ [cytoplasm] + 3-(n-Morpholino)Propanesulfonic Acid [cytoplasm] + phosphate [cytoplasm] | several | - | 525310.3.peg.1282 and 525310.3.peg.1283 | -
Glucuronate transport in via proton symport Morphine 3-Glucuronide | H+ [extracellular] + Morphine 3-Glucuronide [extracellular] → H+ [cytoplasm] + Morphine 3-Glucuronide [cytoplasm] | several | - | - | -
Glucuronate transport in via proton symport Morphine 6-Glucuronide | H+ [extracellular] + Morphine 6-Glucuronide [extracellular] → H+ [cytoplasm] + Morphine 6-Glucuronide [cytoplasm] | several | - | - | -
beta-glucuronidase reaction product export Morphine | Morphine [cytoplasm] → Morphine [extracellular] | several | - | - | -
methanesulfonate transport via ABC system (periplasm) | ATP [cytoplasm] + H2O [cytoplasm] + methanesulfonate [extracellular] → ADP [cytoplasm] + H+ [cytoplasm] + methanesulfonate [cytoplasm] + phosphate [cytoplasm] | several | - | 525310.3.peg.1282 and 525310.3.peg.1283 | -